One subsystem of Path2Models BMID000000142430, a genome-scale metabolic model of Helicobacter pylori OK310: 2 reactions and 2 genes.
The model assigns no subsystems; reactions are grouped by the KEGG pathway of their KEGG reaction, so a group may be only a fragment of its pathway. Arrows are two-way because the pipeline did not curate directions.

reaction | equation | compartment | EC | gene rule | PMID
D-Ribulose-5-phosphate 3-epimerase | D-xylulose 5-phosphate(2-) <-> D-ribulose 5-phosphate(2-) | intracellular | 5.1.3.1 | HPOK310_1435 | -
UTP:alpha-D-glucose-1-phosphate uridylyltransferase | H(+) + diphosphate(3-) + UDP-D-glucose(2-) <-> H(+) + UTP (3-) + alpha-D-glucose 1-phosphate(2-) | intracellular | 2.7.7.9 | HPOK310_0640 | -

Genes: HPOK310_1435, HPOK310_0640

Subsystem: Pentose and glucuronate interconversions